A KEGG organism pathway
Organism: Halanaeroarchaeum sulfurireducens M27-SA2 (Prokaryotes > Archaea > Methanobacteriota > Halanaeroarchaeum)
Genes are placed on KEGG's reference pathway by orthology. The organism may not use every step.

[Reaction sequence 1]
(1) Chorismate => Anthranilate. Chorismate + Ammonia <=> Anthranilate + Pyruvate + H2O (R00985, EC 4.1.3.27). Catalysed by anthranilate synthase component I: trpE2 (HLASA_1724); anthranilate synthase component II: trpE1 (HLASA_1723), pabA (HLASA_1862). Alternatively: Chorismate + L-Glutamine <=> Anthranilate + Pyruvate + L-Glutamate (R00986, EC 4.1.3.27). Catalysed by anthranilate synthase component I: trpE2; anthranilate synthase component II: trpE1, pabA.
(2) Anthranilate <=> N-(5-Phospho-D-ribosyl)anthranilate. N-(5-Phospho-D-ribosyl)anthranilate + Diphosphate <=> Anthranilate + 5-Phospho-alpha-D-ribose 1-diphosphate (R01073, EC 2.4.2.18). Catalysed by anthranilate phosphoribosyltransferase: trpD (HLASA_1726).
(3) N-(5-Phospho-D-ribosyl)anthranilate <=> 1-(2-Carboxyphenylamino)-1-deoxy-D-ribulose 5-phosphate (R03509, EC 5.3.1.24). Catalysed by phosphoribosylanthranilate isomerase: trpF (HLASA_1725).
(4) 1-(2-Carboxyphenylamino)-1-deoxy-D-ribulose 5-phosphate <=> Indoleglycerol phosphate. 1-(2-Carboxyphenylamino)-1-deoxy-D-ribulose 5-phosphate <=> Indoleglycerol phosphate + CO2 + H2O (R03508, EC 4.1.1.48). Catalysed by indole-3-glycerol phosphate synthase: trpC (HLASA_0616).
(5) Indoleglycerol phosphate <=> L-Tryptophan. L-Serine + Indoleglycerol phosphate <=> L-Tryptophan + D-Glyceraldehyde 3-phosphate + H2O (R02722, EC 4.2.1.20). Catalysed by tryptophan synthase alpha chain: trpA (HLASA_0618); tryptophan synthase beta chain: trpB1 (HLASA_0371), trpB2 (HLASA_0617).

[Reaction sequence 2 (genes listed for only part of it)]
(1) Phosphoenolpyruvate + D-Erythrose 4-phosphate => 2-Dehydro-3-deoxy-D-arabino-heptonate 7-phosphate. Reaction R01826. No gene is listed for this step.
(2) 2-Dehydro-3-deoxy-D-arabino-heptonate 7-phosphate => 3-Dehydroquinate. Reaction R03083. No gene is listed for this step.
(3) 3-Dehydroquinate <=> 3-Dehydroshikimate. 3-Dehydroquinate <=> 3-Dehydroshikimate + H2O (R03084, EC 4.2.1.10). Catalysed by 3-dehydroquinate dehydratase I: aroD (HLASA_0623).
(4) 3-Dehydroshikimate <=> Shikimate. Shikimate + NADP+ <=> 3-Dehydroshikimate + NADPH + H+ (R02413, EC 1.1.1.25). Catalysed by shikimate dehydrogenase: aroE (HLASA_0672).
(5) Shikimate => Shikimate 3-phosphate. ATP + Shikimate <=> ADP + Shikimate 3-phosphate (R02412, EC 2.7.1.71). Catalysed by shikimate kinase: aroK (HLASA_1633).
(6) Shikimate 3-phosphate <=> 5-O-(1-Carboxyvinyl)-3-phosphoshikimate. Phosphoenolpyruvate + Shikimate 3-phosphate <=> Orthophosphate + 5-O-(1-Carboxyvinyl)-3-phosphoshikimate (R03460, EC 2.5.1.19). Catalysed by 3-phosphoshikimate 1-carboxyvinyltransferase: aroA (HLASA_1626).
(7) 5-O-(1-Carboxyvinyl)-3-phosphoshikimate => Chorismate. 5-O-(1-Carboxyvinyl)-3-phosphoshikimate <=> Chorismate + Orthophosphate (R01714, EC 4.2.3.5). Catalysed by chorismate synthase: aroC (HLASA_1625).

[Reaction sequence 3]
(1) Chorismate <=> Prephenate (R01715, EC 5.4.99.5). Catalysed by chorismate mutase: HLASA_1632.
(2) Prephenate => Phenylpyruvate. Prephenate <=> Phenylpyruvate + H2O + CO2 (R01373, EC 4.2.1.51). Catalysed by prephenate dehydratase: pheA (HLASA_2068).
(3) Phenylpyruvate <=> L-Phenylalanine. L-Phenylalanine + 2-Oxoglutarate <=> Phenylpyruvate + L-Glutamate (R00694, EC 2.6.1.1, 2.6.1.9). Catalysed by aspartate aminotransferase: aspC3 (HLASA_0756), aspC4 (HLASA_1229); histidinol-phosphate aminotransferase: hisC (HLASA_1535).

[Reaction sequence 4]
(1) Chorismate <=> Prephenate. Reaction R01715 (HLASA_1632), as in step 1 of reaction sequence 3.
(2) Prephenate <=> 3-(4-Hydroxyphenyl)pyruvate. Prephenate + NAD+ <=> 3-(4-Hydroxyphenyl)pyruvate + CO2 + NADH + H+ (R01728, EC 1.3.1.12). Catalysed by prephenate dehydrogenase: tyrA (HLASA_1629).
(3) 3-(4-Hydroxyphenyl)pyruvate <=> L-Tyrosine. L-Tyrosine + 2-Oxoglutarate <=> 3-(4-Hydroxyphenyl)pyruvate + L-Glutamate (R00734, EC 2.6.1.1, 2.6.1.9). Catalysed by aspartate aminotransferase: aspC3, aspC4; histidinol-phosphate aminotransferase: hisC.

[Further reactions]
  L-Arogenate => L-Phenylalanine. L-Arogenate <=> L-Phenylalanine + H2O + CO2 (R00691, EC 4.2.1.51). Catalysed by prephenate dehydratase: pheA.
  Indoleglycerol phosphate <=> Indole. Indoleglycerol phosphate <=> Indole + D-Glyceraldehyde 3-phosphate (R02340, EC 4.2.1.20). Catalysed by tryptophan synthase alpha chain: trpA; tryptophan synthase beta chain: trpB1, trpB2.
  Indole => L-Tryptophan. L-Serine + Indole <=> L-Tryptophan + H2O (R00674, EC 4.2.1.20). Catalysed by tryptophan synthase alpha chain: trpA; tryptophan synthase beta chain: trpB1, trpB2.
  6-Deoxy-5-ketofructose 1-phosphate + L-Aspartate 4-semialdehyde => 2-Amino-3,7-dideoxy-D-threo-hept-6-ulosonic acid. L-Aspartate 4-semialdehyde + 6-Deoxy-5-ketofructose 1-phosphate <=> 2-Amino-3,7-dideoxy-D-threo-hept-6-ulosonic acid + Hydroxypyruvaldehyde phosphate (R08568, EC 2.2.1.10). Catalysed by fructose-bisphosphate aldolase / 2-amino-3,7-dideoxy-D-threo-hept-6-ulosonate synthase: fba1 (HLASA_0619).
  2-Amino-3,7-dideoxy-D-threo-hept-6-ulosonic acid => 3-Dehydroquinate. 2-Amino-3,7-dideoxy-D-threo-hept-6-ulosonic acid + H2O + NAD+ <=> 3-Dehydroquinate + Ammonia + NADH + H+ (R08569, EC 1.4.1.24). Catalysed by 3-dehydroquinate synthase II: aroB (HLASA_0621).

The pathway described above: Phenylalanine, tyrosine and tryptophan biosynthesis - Halanaeroarchaeum sulfurireducens M27-SA2
KEGG pathway hsf00400
Class: Metabolism > Amino acid metabolism

[Modules complete in this genome]
  Tryptophan biosynthesis, chorismate => tryptophan (M00023)
